Pathway: Microbial metabolism in diverse environments - Burkholderia pseudomallei MSHR511 (part 1 of 3)
KEGG pathway bpsm01120
Organism: Burkholderia pseudomallei MSHR511 (Prokaryotes > Bacteria > Betaproteobacteria > Burkholderia)
The steps and any description are KEGG's general ones. This genome's genes are matched to them by orthology.
Class: Pathway map

Pentose phosphate pathway (Pentose phosphate cycle) (module M00004, complete in this genome):
1. beta-D-Glucose 6-phosphate <=> D-Glucono-1,5-lactone 6-phosphate. beta-D-Glucose 6-phosphate + NADP+ <=> D-Glucono-1,5-lactone 6-phosphate + NADPH + H+ (R02736, EC 1.1.1.363, 1.1.1.49). Catalysed by glucose-6-phosphate 1-dehydrogenase: zwf (BBQ_702). Alternatively: beta-D-Glucose 6-phosphate + NAD+ <=> D-Glucono-1,5-lactone 6-phosphate + NADH + H+ (R10907, EC 1.1.1.363). Catalysed by glucose-6-phosphate 1-dehydrogenase: zwf.
2. D-Glucono-1,5-lactone 6-phosphate <=> 6-Phospho-D-gluconate. D-Glucono-1,5-lactone 6-phosphate + H2O <=> 6-Phospho-D-gluconate (R02035, EC 3.1.1.31). Catalysed by 6-phosphogluconolactonase: BBQ_701; 6-phosphogluconolactonase: BBQ_2337.
3. 6-Phospho-D-gluconate <=> D-Ribulose 5-phosphate. 6-Phospho-D-gluconate + NADP+ <=> D-Ribulose 5-phosphate + CO2 + NADPH + H+ (R01528, EC 1.1.1.44). Catalysed by 6-phosphogluconate dehydrogenase: gnd (BBQ_4388). Alternatively: 6-Phospho-D-gluconate + NAD+ <=> D-Ribulose 5-phosphate + CO2 + NADH + H+ (R10221, EC 1.1.1.343). Catalysed by 6-phosphogluconate dehydrogenase: gnd.
4. D-Ribulose 5-phosphate <=> D-Xylulose 5-phosphate (R01529, EC 5.1.3.1). Catalysed by ribulose-phosphate 3-epimerase: rpe (BBQ_247).
5. From the product of step 3: D-Ribulose 5-phosphate <=> D-Ribose 5-phosphate. D-Ribose 5-phosphate <=> D-Ribulose 5-phosphate (R01056, EC 5.3.1.6). Catalysed by ribose 5-phosphate isomerase A: rpiA (BBQ_1738); ribose 5-phosphate isomerase B: rpiB (BBQ_5955).
6. D-Ribose 5-phosphate + D-Xylulose 5-phosphate <=> Sedoheptulose 7-phosphate + D-Glyceraldehyde 3-phosphate. Sedoheptulose 7-phosphate + D-Glyceraldehyde 3-phosphate <=> D-Ribose 5-phosphate + D-Xylulose 5-phosphate (R01641, EC 2.2.1.1). Catalysed by transketolase: BBQ_1109, BBQ_1110, tkt (BBQ_352).
7. Sedoheptulose 7-phosphate + D-Glyceraldehyde 3-phosphate <=> D-Erythrose 4-phosphate + D-Fructose 6-phosphate (R08575, EC 2.2.1.2). Catalysed by transaldolase: tal (BBQ_2350).
8. D-Erythrose 4-phosphate + D-Xylulose 5-phosphate <=> D-Fructose 6-phosphate + D-Glyceraldehyde 3-phosphate. D-Fructose 6-phosphate + D-Glyceraldehyde 3-phosphate <=> D-Erythrose 4-phosphate + D-Xylulose 5-phosphate (R01067, EC 2.2.1.1). Catalysed by transketolase: BBQ_1109, BBQ_1110, tkt.
9. D-Fructose 6-phosphate <=> alpha-D-Glucose 6-phosphate. alpha-D-Glucose 6-phosphate <=> D-Fructose 6-phosphate (R13199, EC 5.3.1.9). Catalysed by glucose-6-phosphate isomerase: BBQ_1280.
10. alpha-D-Glucose 6-phosphate <=> beta-D-Glucose 6-phosphate (R02739, EC 5.3.1.9). Catalysed by glucose-6-phosphate isomerase: BBQ_1280.

Benzoate degradation, benzoate => catechol / methylbenzoate => methylcatechol (module M00551, complete in this genome):
1. Benzoate <=> (1R,6S)-1,6-Dihydroxycyclohexa-2,4-diene-1-carboxylate. Benzoate + NADH + H+ + Oxygen <=> (1R,6S)-1,6-Dihydroxycyclohexa-2,4-diene-1-carboxylate + NAD+ (R05621, EC 1.14.12.10). Catalysed by benzoate/toluate 1,2-dioxygenase subunit alpha: benA (BBQ_4227); benzoate/toluate 1,2-dioxygenase subunit beta: benB (BBQ_4226); benzoate/toluate 1,2-dioxygenase reductase component: benC (BBQ_4225).
2. (1R,6S)-1,6-Dihydroxycyclohexa-2,4-diene-1-carboxylate <=> Catechol. (1R,6S)-1,6-Dihydroxycyclohexa-2,4-diene-1-carboxylate + NAD+ <=> Catechol + NADH + CO2 + H+ (R00813, EC 1.3.1.25). Catalysed by dihydroxycyclohexadiene carboxylate dehydrogenase: BBQ_4224.
3. New starting compound: Toluate <=> cis-1,2-Dihydroxy-4-methylcyclohexa-3,5-diene-1-carboxylate. Toluate + Oxygen + NADH + H+ <=> cis-1,2-Dihydroxy-4-methylcyclohexa-3,5-diene-1-carboxylate + NAD+ (R05290, EC 1.14.12.-). Catalysed by benzoate/toluate 1,2-dioxygenase subunit alpha: benA; benzoate/toluate 1,2-dioxygenase subunit beta: benB; benzoate/toluate 1,2-dioxygenase reductase component: benC.
4. cis-1,2-Dihydroxy-4-methylcyclohexa-3,5-diene-1-carboxylate <=> 4-Methylcatechol. cis-1,2-Dihydroxy-4-methylcyclohexa-3,5-diene-1-carboxylate + NAD+ <=> 4-Methylcatechol + CO2 + NADH + H+ (R05292, EC 1.3.1.67). Catalysed by dihydroxycyclohexadiene carboxylate dehydrogenase: BBQ_4224.
5. New starting compound: o-Toluate <=> 1,2-Dihydroxy-6-methylcyclohexa-3,5-dienecarboxylate. o-Toluate + Oxygen + NADH + H+ <=> 1,2-Dihydroxy-6-methylcyclohexa-3,5-dienecarboxylate + NAD+ (R05428, EC 1.14.12.-). Catalysed by benzoate/toluate 1,2-dioxygenase subunit alpha: benA; benzoate/toluate 1,2-dioxygenase subunit beta: benB; benzoate/toluate 1,2-dioxygenase reductase component: benC.
6. 1,2-Dihydroxy-6-methylcyclohexa-3,5-dienecarboxylate <=> 2,3-Dihydroxytoluene. 1,2-Dihydroxy-6-methylcyclohexa-3,5-dienecarboxylate + NAD+ <=> 2,3-Dihydroxytoluene + NADH + CO2 + H+ (R05314, EC 1.3.1.68). Catalysed by dihydroxycyclohexadiene carboxylate dehydrogenase: BBQ_4224.
7. New starting compound: m-Methylbenzoate <=> 1,6-Dihydroxy-5-methylcyclohexa-2,4-dienecarboxylate. m-Methylbenzoate + NADH + Oxygen + H+ <=> 1,6-Dihydroxy-5-methylcyclohexa-2,4-dienecarboxylate + NAD+ (R05665, EC 1.14.12.-). Catalysed by benzoate/toluate 1,2-dioxygenase subunit alpha: benA; benzoate/toluate 1,2-dioxygenase subunit beta: benB; benzoate/toluate 1,2-dioxygenase reductase component: benC.
8. 1,6-Dihydroxy-5-methylcyclohexa-2,4-dienecarboxylate <=> 2,3-Dihydroxytoluene. 1,6-Dihydroxy-5-methylcyclohexa-2,4-dienecarboxylate + NAD+ <=> 2,3-Dihydroxytoluene + CO2 + NADH + H+ (R05309, EC 1.3.1.-). Catalysed by dihydroxycyclohexadiene carboxylate dehydrogenase: BBQ_4224.

Methylcitrate cycle (module M00982, complete in this genome):
1. Oxaloacetate + Propanoyl-CoA <=> 2-Methylcitrate. 2-Methylcitrate + CoA <=> Propanoyl-CoA + Oxaloacetate + H2O (R00931, EC 2.3.3.5). Catalysed by 2-methylcitrate synthase: BBQ_6005.
2. 2-Methylcitrate <=> 2-Methyl-trans-aconitate. 2-Methylcitrate <=> 2-Methyl-trans-aconitate + H2O (R11263, EC 4.2.1.117). Catalysed by 2-methylcitrate dehydratase (2-methyl-trans-aconitate forming): acnD (BBQ_6004).
3. 2-Methyl-trans-aconitate <=> (Z)-But-2-ene-1,2,3-tricarboxylate (R11264, EC 5.3.3.-). Catalysed by 2-methylaconitate isomerase: prpF (BBQ_6003).
Alternative to steps 2-3: 2-Methylcitrate <=> (Z)-But-2-ene-1,2,3-tricarboxylate. 2-Methylcitrate <=> (Z)-But-2-ene-1,2,3-tricarboxylate + H2O (R04424, EC 4.2.1.79). Catalysed by 2-methylcitrate dehydratase: BBQ_3950, prpD (BBQ_4415).
4. (Z)-But-2-ene-1,2,3-tricarboxylate <=> (2S,3R)-3-Hydroxybutane-1,2,3-tricarboxylate. (2S,3R)-3-Hydroxybutane-1,2,3-tricarboxylate <=> (Z)-But-2-ene-1,2,3-tricarboxylate + H2O (R04425, EC 4.2.1.99). Catalysed by aconitate hydratase A / 2-methylisocitrate dehydratase: acnA (BBQ_4414).
5. (2S,3R)-3-Hydroxybutane-1,2,3-tricarboxylate <=> Succinate. (2S,3R)-3-Hydroxybutane-1,2,3-tricarboxylate <=> Pyruvate + Succinate (R00409, EC 4.1.3.30). Catalysed by isocitrate/methylisocitrate lyase: aceA (BBQ_1148); methylisocitrate lyase: prpB (BBQ_6006).
6. Succinate <=> Fumarate. Quinone + Succinate <=> Hydroquinone + Fumarate (R02164, EC 1.3.5.1). Catalysed by succinate dehydrogenase flavoprotein subunit: sdhA (BBQ_4422); succinate dehydrogenase iron-sulfur subunit: BBQ_3843, BBQ_4423; succinate dehydrogenase cytochrome b subunit: sdhC (BBQ_4420); succinate dehydrogenase membrane anchor subunit: sdhD (BBQ_4421).
7. Fumarate <=> (S)-Malate. (S)-Malate <=> Fumarate + H2O (R01082, EC 4.2.1.2). Catalysed by fumarate hydratase, class I: BBQ_5820; fumarate hydratase, class II: fumC (BBQ_835).
8. (S)-Malate <=> Oxaloacetate. (S)-Malate + NAD+ <=> Oxaloacetate + NADH + H+ (R00342, EC 1.1.1.37). Catalysed by malate dehydrogenase: mdh (BBQ_4418).

Entner-Doudoroff pathway, glucose-6P => glyceraldehyde-3P + pyruvate (module M00008, complete in this genome):
1. beta-D-Glucose 6-phosphate <=> D-Glucono-1,5-lactone 6-phosphate. Reaction R02736 (zwf), as in step 1 of module M00004.
2. D-Glucono-1,5-lactone 6-phosphate <=> 6-Phospho-D-gluconate. Reaction R02035 (BBQ_701, BBQ_2337), as in step 2 of module M00004.
3. 6-Phospho-D-gluconate <=> 2-Dehydro-3-deoxy-6-phospho-D-gluconate. 6-Phospho-D-gluconate <=> 2-Dehydro-3-deoxy-6-phospho-D-gluconate + H2O (R02036, EC 4.2.1.12). Catalysed by phosphogluconate dehydratase: edd (BBQ_373).
4. 2-Dehydro-3-deoxy-6-phospho-D-gluconate <=> D-Glyceraldehyde 3-phosphate + Pyruvate (R05605, EC 4.1.2.14). Catalysed by 2-dehydro-3-deoxyphosphogluconate aldolase / (4S)-4-hydroxy-2-oxoglutarate aldolase: eda (BBQ_374).

Assimilatory sulfate reduction, sulfate => H2S (module M00176, complete in this genome):
1. Sulfate <=> Adenylyl sulfate. ATP + Sulfate <=> Diphosphate + Adenylyl sulfate (R00529, EC 2.7.7.4). Catalysed by sulfate adenylyltransferase subunit 1: cysN (BBQ_2486); sulfate adenylyltransferase subunit 2: BBQ_1115, cysD (BBQ_2487).
2. Adenylyl sulfate <=> 3'-Phosphoadenylyl sulfate. ATP + Adenylyl sulfate <=> ADP + 3'-Phosphoadenylyl sulfate (R00509, EC 2.7.1.25). Catalysed by adenylylsulfate kinase: cysC (BBQ_1099), BBQ_1544, cysC (BBQ_4203), cysC (BBQ_963).
3. 3'-Phosphoadenylyl sulfate <=> Sulfite. Thioredoxin + 3'-Phosphoadenylyl sulfate <=> Thioredoxin disulfide + Sulfite + Adenosine 3',5'-bisphosphate (R02021, EC 1.8.4.8). Catalysed by phosphoadenosine phosphosulfate reductase: BBQ_2488.
4. Sulfite <=> Hydrogen sulfide. Hydrogen sulfide + 3 NADP+ + 3 H2O <=> Sulfite + 3 NADPH + 3 H+ (R00858, EC 1.8.1.2). Catalysed by sulfite reductase (NADPH) flavoprotein alpha-component: BBQ_4684, BBQ_4925; sulfite reductase (NADPH) hemoprotein beta-component: BBQ_2127, BBQ_2490.

Catechol ortho-cleavage, catechol => 3-oxoadipate (module M00568, complete in this genome):
1. Catechol <=> cis,cis-Muconate. Catechol + Oxygen <=> cis,cis-Muconate (R00817, EC 1.13.11.1). Catalysed by catechol 1,2-dioxygenase: catA (BBQ_4239).
2. cis,cis-Muconate <=> (S)-5-Oxo-2,5-dihydrofuran-2-acetate (R06989, EC 5.5.1.1). Catalysed by muconate cycloisomerase: BBQ_4240.
3. (S)-5-Oxo-2,5-dihydrofuran-2-acetate <=> 2-Oxo-2,3-dihydrofuran-5-acetate (R06990, EC 5.3.3.4). Catalysed by muconolactone D-isomerase: catC (BBQ_4238).
4. 2-Oxo-2,3-dihydrofuran-5-acetate <=> 3-Oxoadipate. 2-Oxo-2,3-dihydrofuran-5-acetate + H2O <=> 3-Oxoadipate (R02991, EC 3.1.1.24). Catalysed by 3-oxoadipate enol-lactonase: pcaD (BBQ_3698).

Assimilatory nitrate reduction, nitrate => ammonia (module M00531, complete in this genome):
1. Nitrate <=> Nitrite. Nitrite + Acceptor + H2O <=> Nitrate + Reduced acceptor (R00798, EC 1.7.99.-). Catalysed by nitrate reductase / nitrite oxidoreductase, alpha subunit: BBQ_1003, BBQ_5010; nitrate reductase / nitrite oxidoreductase, beta subunit: narH (BBQ_1002); assimilatory nitrate reductase catalytic subunit: BBQ_2895; nitrate reductase gamma subunit: narI (BBQ_1000), narI (BBQ_5014).
2. Nitrite <=> Ammonia. Ammonia + 3 NAD+ + 2 H2O <=> Nitrite + 3 NADH + 3 H+ (R00787, EC 1.7.1.15, 1.7.1.4). Catalysed by nitrite reductase (NADH) large subunit: nirB (BBQ_4923); nitrite reductase (NADH) small subunit: nirD (BBQ_4924); nitrite reductase [NAD(P)H] small subunit: nirD (BBQ_2894); nitrite reductase [NAD(P)H] large subunit: nirB (BBQ_2893). Alternatively: Ammonia + 3 NADP+ + 2 H2O <=> Nitrite + 3 NADPH + 3 H+ (R00789, EC 1.7.1.4). Catalysed by nitrite reductase [NAD(P)H] small subunit: nirD; nitrite reductase [NAD(P)H] large subunit: nirB.

Anthranilate degradation, anthranilate => catechol (module M00637, complete in this genome):
1. Anthranilate <=> Catechol. Anthranilate + Oxygen + NADH + H+ <=> Catechol + Ammonia + CO2 + NAD+ (R00823, EC 1.14.12.1). Catalysed by anthranilate 1,2-dioxygenase large subunit: BBQ_4243; anthranilate 1,2-dioxygenase small subunit: BBQ_4244; anthranilate 1,2-dioxygenase ferredoxin component: ndoA (BBQ_4245); anthranilate 1,2-dioxygenase ferredoxin reductase component: BBQ_4246. Alternatively: Anthranilate + Oxygen + NADPH + H+ <=> Catechol + Ammonia + CO2 + NADP+ (R00825, EC 1.14.12.1). Catalysed by anthranilate 1,2-dioxygenase large subunit: BBQ_4243; anthranilate 1,2-dioxygenase small subunit: BBQ_4244; anthranilate 1,2-dioxygenase ferredoxin component: ndoA; anthranilate 1,2-dioxygenase ferredoxin reductase component: BBQ_4246.

Phosphate acetyltransferase-acetate kinase pathway, acetyl-CoA => acetate (module M00579, complete in this genome):
1. Acetyl-CoA <=> Acetyl phosphate. Acetyl-CoA + Orthophosphate <=> CoA + Acetyl phosphate (R00230, EC 2.3.1.8). Catalysed by phosphate acetyltransferase: BBQ_4174.
2. Acetyl phosphate <=> Acetate. ATP + Acetate <=> ADP + Acetyl phosphate (R00315, EC 2.7.2.1). Catalysed by acetate kinase: ackA (BBQ_4173).

Reductive pentose phosphate cycle (Calvin cycle) (module M00165, partly present):
1. CO2 + D-Ribulose 1,5-bisphosphate <=> 3-Phospho-D-glycerate. Reaction R00024. No gene is listed for this step.
2. 3-Phospho-D-glycerate <=> 3-Phospho-D-glyceroyl phosphate. ATP + 3-Phospho-D-glycerate <=> ADP + 3-Phospho-D-glyceroyl phosphate (R01512, EC 2.7.2.3). Catalysed by phosphoglycerate kinase: BBQ_2653.
3. 3-Phospho-D-glyceroyl phosphate <=> D-Glyceraldehyde 3-phosphate. D-Glyceraldehyde 3-phosphate + Orthophosphate + NAD+ <=> 3-Phospho-D-glyceroyl phosphate + NADH + H+ (R01061, EC 1.2.1.12). Catalysed by glyceraldehyde 3-phosphate dehydrogenase (phosphorylating): gap (BBQ_353).
4. D-Glyceraldehyde 3-phosphate <=> Glycerone phosphate (R01015, EC 5.3.1.1). Catalysed by triosephosphate isomerase (TIM): tpiA (BBQ_2250).
5. D-Glyceraldehyde 3-phosphate + Glycerone phosphate <=> D-Fructose 1,6-bisphosphate. D-Fructose 1,6-bisphosphate <=> Glycerone phosphate + D-Glyceraldehyde 3-phosphate (R01068, EC 4.1.2.13). Catalysed by fructose-bisphosphate aldolase, class II: fba (BBQ_2651).
6. D-Fructose 1,6-bisphosphate <=> D-Fructose 6-phosphate. D-Fructose 1,6-bisphosphate + H2O <=> D-Fructose 6-phosphate + Orthophosphate (R00762, EC 3.1.3.11). Catalysed by fructose-1,6-bisphosphatase I: BBQ_756.
7. D-Fructose 6-phosphate + D-Glyceraldehyde 3-phosphate <=> D-Erythrose 4-phosphate + D-Xylulose 5-phosphate. Reaction R01067 (BBQ_1109, BBQ_1110, tkt), as in step 8 of module M00004.
8. D-Erythrose 4-phosphate + Glycerone phosphate <=> Sedoheptulose 1,7-bisphosphate. Sedoheptulose 1,7-bisphosphate <=> Glycerone phosphate + D-Erythrose 4-phosphate (R01829, EC 4.1.2.13). Catalysed by fructose-bisphosphate aldolase, class II: fba.
9. From the product of step 7: D-Erythrose 4-phosphate + D-Fructose 6-phosphate <=> Sedoheptulose 7-phosphate + D-Glyceraldehyde 3-phosphate. Reaction R08575 (tal), as in step 7 of module M00004.
10. From the product of step 8: Sedoheptulose 1,7-bisphosphate <=> Sedoheptulose 7-phosphate. Reaction R01845. No gene is listed for this step.
11. Sedoheptulose 7-phosphate + D-Glyceraldehyde 3-phosphate <=> D-Ribose 5-phosphate + D-Xylulose 5-phosphate. Reaction R01641 (BBQ_1109, BBQ_1110, tkt), as in step 6 of module M00004.
12. D-Ribose 5-phosphate <=> D-Ribulose 5-phosphate. Reaction R01056 (rpiA, rpiB), as in step 5 of module M00004.
13. From the product of step 11: D-Xylulose 5-phosphate <=> D-Ribulose 5-phosphate. Reaction R01529 (rpe), as in step 4 of module M00004.
14. D-Ribulose 5-phosphate <=> D-Ribulose 1,5-bisphosphate. Reaction R01523. No gene is listed for this step.

Reductive citrate cycle (Arnon-Buchanan cycle) (module M00173, partly present):
1. Acetyl-CoA <=> Pyruvate. Reaction R01196 or R10866. No gene is listed for this step.
2. Pyruvate <=> Phosphoenolpyruvate. ATP + Pyruvate + H2O <=> AMP + Phosphoenolpyruvate + Orthophosphate (R00199, EC 2.7.9.2). Catalysed by pyruvate, water dikinase: ppsA (BBQ_1196).
3. Phosphoenolpyruvate <=> Oxaloacetate. Orthophosphate + Oxaloacetate <=> H2O + Phosphoenolpyruvate + CO2 (R00345, EC 4.1.1.31). Catalysed by phosphoenolpyruvate carboxylase: BBQ_2433.
4. Oxaloacetate <=> (S)-Malate. Reaction R00342 (mdh), as in step 8 of module M00982.
5. (S)-Malate <=> Fumarate. Reaction R01082 (BBQ_5820, fumC), as in step 7 of module M00982.
6. Fumarate <=> Succinate. Reaction R02164 (sdhA, BBQ_3843, BBQ_4423, sdhC, sdhD), as in step 6 of module M00982.
7. Succinate <=> Succinyl-CoA. ATP + Succinate + CoA <=> ADP + Orthophosphate + Succinyl-CoA (R00405, EC 6.2.1.5). Catalysed by succinyl-CoA synthetase alpha subunit: sucD (BBQ_2669); succinyl-CoA synthetase beta subunit: sucC (BBQ_2670).
8. Succinyl-CoA <=> 2-Oxoglutarate. Reaction R01197. No gene is listed for this step.
9. 2-Oxoglutarate <=> Isocitrate. Isocitrate + NADP+ <=> 2-Oxoglutarate + CO2 + NADPH + H+ (R00267, EC 1.1.1.42). Catalysed by isocitrate dehydrogenase: icd (BBQ_2550).
10. Isocitrate <=> cis-Aconitate. Isocitrate <=> cis-Aconitate + H2O (R01900, EC 4.2.1.3). Catalysed by aconitate hydratase: acnA.
11. cis-Aconitate <=> Citrate. Citrate <=> cis-Aconitate + H2O (R01325, EC 4.2.1.3). Catalysed by aconitate hydratase: acnA.
12. Citrate <=> (3S)-Citryl-CoA. Reaction R01322. No gene is listed for this step.
13. (3S)-Citryl-CoA <=> Oxaloacetate + Acetyl-CoA. Reaction R00354. No gene is listed for this step.

Phenylacetate degradation, phenylaxetate => acetyl-CoA/succinyl-CoA (module M00878, partly present):
1. Phenylacetic acid <=> Phenylacetyl-CoA. ATP + Phenylacetic acid + CoA <=> AMP + Diphosphate + Phenylacetyl-CoA (R02539, EC 6.2.1.30). Catalysed by phenylacetate-CoA ligase: paaF (BBQ_251), BBQ_5437.
2. Phenylacetyl-CoA <=> 2-(1,2-Epoxy-1,2-dihydrophenyl)acetyl-CoA. Phenylacetyl-CoA + Oxygen + NADPH + H+ <=> 2-(1,2-Epoxy-1,2-dihydrophenyl)acetyl-CoA + H2O + NADP+ (R09838, EC 1.14.13.149). Catalysed by ring-1,2-phenylacetyl-CoA epoxidase subunit PaaA: BBQ_53; ring-1,2-phenylacetyl-CoA epoxidase subunit PaaB: BBQ_52; ring-1,2-phenylacetyl-CoA epoxidase subunit PaaC: BBQ_51; ring-1,2-phenylacetyl-CoA epoxidase subunit PaaD: paaJ (BBQ_50); ring-1,2-phenylacetyl-CoA epoxidase subunit PaaE: BBQ_49.
3. 2-(1,2-Epoxy-1,2-dihydrophenyl)acetyl-CoA <=> 2-Oxepin-2(3H)-ylideneacetyl-CoA (R09837, EC 5.3.3.18). Catalysed by 2-(1,2-epoxy-1,2-dihydrophenyl)acetyl-CoA isomerase: paaB (BBQ_253), BBQ_5440.
4. 2-Oxepin-2(3H)-ylideneacetyl-CoA <=> 3-Oxo-5,6-dehydrosuberyl-CoA semialdehyde. Reaction R09836. No gene is listed for this step.
5. 3-Oxo-5,6-dehydrosuberyl-CoA semialdehyde <=> 3-Oxo-5,6-dehydrosuberyl-CoA. Reaction R09820. No gene is listed for this step.
6. 3-Oxo-5,6-dehydrosuberyl-CoA <=> 5-Carboxy-2-pentenoyl-CoA. 3-Oxo-5,6-dehydrosuberyl-CoA + CoA <=> 5-Carboxy-2-pentenoyl-CoA + Acetyl-CoA (R09839, EC 2.3.1.223). Catalysed by 2-(1,2-epoxy-1,2-dihydrophenyl)acetyl-CoA isomerase: paaB, BBQ_5440.
7. 5-Carboxy-2-pentenoyl-CoA <=> (3S)-3-Hydroxyadipyl-CoA. 5-Carboxy-2-pentenoyl-CoA + H2O <=> (3S)-3-Hydroxyadipyl-CoA (R06942, EC 4.2.1.17). Catalysed by enoyl-CoA hydratase: BBQ_256; 3-hydroxyacyl-CoA dehydrogenase / enoyl-CoA hydratase / 3-hydroxybutyryl-CoA epimerase: BBQ_3341.
8. (3S)-3-Hydroxyadipyl-CoA <=> 3-Oxoadipyl-CoA. (3S)-3-Hydroxyadipyl-CoA + NAD+ <=> 3-Oxoadipyl-CoA + NADH + H+ (R06941, EC 1.1.1.35). Catalysed by 3-hydroxyacyl-CoA dehydrogenase / enoyl-CoA hydratase / 3-hydroxybutyryl-CoA epimerase: BBQ_3341.
9. 3-Oxoadipyl-CoA <=> Succinyl-CoA. Succinyl-CoA + Acetyl-CoA <=> CoA + 3-Oxoadipyl-CoA (R00829, EC 2.3.1.16, 2.3.1.174). Catalysed by acetyl-CoA acyltransferase: BBQ_2777; 3-oxoadipyl-CoA thiolase: pcaF (BBQ_254), pcaF (BBQ_5933).

Denitrification, nitrate => nitrogen (module M00529, partly present):
1. Nitrate <=> Nitrite. Reaction R00798 (BBQ_1003, BBQ_5010, narH, BBQ_2895, narI), as in step 1 of module M00531.
2. Nitrite <=> Nitric oxide. Nitric oxide + H2O + Ferricytochrome c <=> Nitrite + Ferrocytochrome c + H+ (R00783, EC 1.7.2.1). Catalysed by nitrite reductase (NO-forming): nirK (BBQ_4659), BBQ_4696. Alternatively: Nitric oxide + H2O + Oxidized azurin <=> Nitrite + Reduced azurin + H+ (R00785, EC 1.7.2.1). Catalysed by nitrite reductase (NO-forming): nirK, BBQ_4696.
3. Nitric oxide <=> Nitrous oxide. 2 Nitric oxide + 2 Ferrocytochrome c + 2 H+ <=> Nitrous oxide + 2 Ferricytochrome c + H2O (R00294, EC 1.7.2.5). Catalysed by nitric oxide reductase subunit B: BBQ_4697, BBQ_960.
4. Nitrous oxide <=> Nitrogen. Nitrogen + 2 Ferricytochrome c + H2O <=> Nitrous oxide + 2 Ferrocytochrome c + 2 H+ (R02804, EC 1.7.2.4). Catalysed by nitrous-oxide reductase: nosZ (BBQ_1486).

Ectoine biosynthesis, aspartate => ectoine (module M00033, partly present):
1. L-Aspartate <=> 4-Phospho-L-aspartate. ATP + L-Aspartate <=> ADP + 4-Phospho-L-aspartate (R00480, EC 2.7.2.4). Catalysed by aspartate kinase: BBQ_1092.
2. 4-Phospho-L-aspartate <=> L-Aspartate 4-semialdehyde. L-Aspartate 4-semialdehyde + Orthophosphate + NADP+ <=> 4-Phospho-L-aspartate + NADPH + H+ (R02291, EC 1.2.1.11). Catalysed by aspartate-semialdehyde dehydrogenase: asd (BBQ_4439).
3. L-Aspartate 4-semialdehyde <=> L-2,4-Diaminobutanoate. L-Glutamate + L-Aspartate 4-semialdehyde <=> 2-Oxoglutarate + L-2,4-Diaminobutanoate (R06977, EC 2.6.1.76). Catalysed by diaminobutyrate-2-oxoglutarate transaminase: BBQ_2931, BBQ_4506.
4. L-2,4-Diaminobutanoate <=> N(gamma)-Acetyldiaminobutyrate. Reaction R06978. No gene is listed for this step.
5. N(gamma)-Acetyldiaminobutyrate <=> Ectoine. Reaction R06979. No gene is listed for this step.

Homoprotocatechuate degradation, homoprotocatechuate => 2-oxohept-3-enedioate (module M00533, partly present):
1. 3,4-Dihydroxyphenylacetate <=> 2-Hydroxy-5-carboxymethylmuconate semialdehyde. 3,4-Dihydroxyphenylacetate + Oxygen <=> 2-Hydroxy-5-carboxymethylmuconate semialdehyde (R03303, EC 1.13.11.15). Catalysed by 3,4-dihydroxyphenylacetate 2,3-dioxygenase: hpaD (BBQ_5498).
2. 2-Hydroxy-5-carboxymethylmuconate semialdehyde <=> 5-Carboxymethyl-2-hydroxymuconate. 2-Hydroxy-5-carboxymethylmuconate semialdehyde + NAD+ + H2O <=> 5-Carboxymethyl-2-hydroxymuconate + NADH + H+ (R04418, EC 1.2.1.60). Catalysed by 5-carboxymethyl-2-hydroxymuconic-semialdehyde dehydrogenase: hpaE (BBQ_5499).
3. 5-Carboxymethyl-2-hydroxymuconate <=> 5-Carboxy-2-oxohept-3-enedioate (R04379, EC 5.3.3.10). Catalysed by 5-carboxymethyl-2-hydroxymuconate isomerase: BBQ_5497.
4. 5-Carboxy-2-oxohept-3-enedioate <=> 2-Hydroxyhepta-2,4-dienedioate. Reaction R04380. No gene is listed for this step.
5. 2-Hydroxyhepta-2,4-dienedioate <=> 2-Oxohept-3-enedioate. Reaction R04134. No gene is listed for this step.

Galacturonate degradation, bacteria, galacturonate => pyruvate + glyceraldehyde-3P (module M00631, partly present):
1. D-Galacturonate <=> D-Tagaturonate. Reaction R01983. No gene is listed for this step.
2. D-Tagaturonate <=> D-Altronate. Reaction R02555. No gene is listed for this step.
3. D-Altronate <=> 2-Dehydro-3-deoxy-D-gluconate. D-Altronate <=> 2-Dehydro-3-deoxy-D-gluconate + H2O (R01540, EC 4.2.1.7). Catalysed by altronate dehydratase small subunit: BBQ_5353; altronate dehydratase large subunit: BBQ_5352, BBQ_5408.
4. 2-Dehydro-3-deoxy-D-gluconate <=> 2-Dehydro-3-deoxy-6-phospho-D-gluconate. ATP + 2-Dehydro-3-deoxy-D-gluconate <=> ADP + 2-Dehydro-3-deoxy-6-phospho-D-gluconate (R01541, EC 2.7.1.45). Catalysed by 2-dehydro-3-deoxygluconokinase: BBQ_1410, BBQ_1454.
5. 2-Dehydro-3-deoxy-6-phospho-D-gluconate <=> Pyruvate + D-Glyceraldehyde 3-phosphate. Reaction R05605 (eda), as in step 4 of module M00008.

Dimethylsulfoniopropionate (DMSP) degradation, demethylation pathway, DMSP => methanethiol (module M00990, partly present):
1. S,S-Dimethyl-beta-propiothetin <=> 3-(Methylthio)propanoate. Reaction R10333. No gene is listed for this step.
2. 3-(Methylthio)propanoate <=> 3-(Methylthio)propanoyl-CoA. ATP + 3-(Methylthio)propanoate + CoA <=> AMP + Diphosphate + 3-(Methylthio)propanoyl-CoA (R10820, EC 6.2.1.44). Catalysed by 3-(methylthio)propionyl---CoA ligase: BBQ_1290, BBQ_5461.
3. 3-(Methylthio)propanoyl-CoA <=> 3-(Methylthio)acryloyl-CoA. 3-(Methylthio)propanoyl-CoA + Acceptor <=> 3-(Methylthio)acryloyl-CoA + Reduced acceptor (R11130, EC 1.3.99.41). Catalysed by 3-(methylsulfanyl)propanoyl-CoA dehydrogenase: BBQ_2779, BBQ_805.
4. 3-(Methylthio)acryloyl-CoA <=> Methanethiol + Acetaldehyde. Reaction R10936. No gene is listed for this step.

Further reactions:
Acetyl-CoA <=> Malonyl-CoA. ATP + Acetyl-CoA + HCO3- <=> ADP + Orthophosphate + Malonyl-CoA (R00742, EC 6.4.1.2). Catalysed by acetyl-CoA carboxylase, biotin carboxylase subunit: accC (BBQ_321), accC (BBQ_6016); acetyl-CoA carboxylase carboxyl transferase subunit alpha: accA (BBQ_1090); acetyl-CoA carboxylase carboxyl transferase subunit beta: accD (BBQ_4446); acetyl-CoA carboxylase biotin carboxyl carrier protein: accB (BBQ_322), BBQ_6015.
3-Hydroxypropionyl-CoA <=> Propenoyl-CoA. 3-Hydroxypropionyl-CoA <=> Propenoyl-CoA + H2O (R03045, EC 4.2.1.17). Catalysed by enoyl-CoA hydratase: BBQ_256; 3-hydroxyacyl-CoA dehydrogenase / enoyl-CoA hydratase / 3-hydroxybutyryl-CoA epimerase: BBQ_3341.
Crotonoyl-CoA <=> (S)-3-Hydroxybutanoyl-CoA. (S)-3-Hydroxybutanoyl-CoA <=> Crotonoyl-CoA + H2O (R03026, EC 4.2.1.17). Catalysed by enoyl-CoA hydratase: BBQ_256; 3-hydroxyacyl-CoA dehydrogenase / enoyl-CoA hydratase / 3-hydroxybutyryl-CoA epimerase: BBQ_3341.
(S)-3-Hydroxybutanoyl-CoA <=> Acetoacetyl-CoA. (S)-3-Hydroxybutanoyl-CoA + NAD+ <=> Acetoacetyl-CoA + NADH + H+ (R01975, EC 1.1.1.35). Catalysed by 3-hydroxyacyl-CoA dehydrogenase / enoyl-CoA hydratase / 3-hydroxybutyryl-CoA epimerase: BBQ_3341; 3-hydroxyacyl-CoA dehydrogenase: BBQ_1291, BBQ_2778, BBQ_2990.
Acetoacetyl-CoA <=> Acetyl-CoA. 2 Acetyl-CoA <=> CoA + Acetoacetyl-CoA (R00238, EC 2.3.1.16, 2.3.1.9). Catalysed by acetyl-CoA C-acetyltransferase: BBQ_1293, BBQ_1406, BBQ_1411, BBQ_3038, BBQ_3342; acetyl-CoA acyltransferase: BBQ_2777.
2-Hydroxymuconate <=> gamma-Oxalocrotonate (R03966, EC 5.3.2.6). Catalysed by 4-oxalocrotonate tautomerase: BBQ_4342, BBQ_5917.
4-Hydroxy-2-oxopentanoate <=> Pyruvate + Acetaldehyde. Acetaldehyde + Pyruvate <=> 4-Hydroxy-2-oxopentanoate (R00750, EC 4.1.3.39). Catalysed by 4-hydroxy 2-oxovalerate aldolase: dmpG (BBQ_4325).
Acetaldehyde <=> Acetyl-CoA. Acetaldehyde + CoA + NAD+ <=> Acetyl-CoA + NADH + H+ (R00228, EC 1.2.1.10). Catalysed by acetaldehyde dehydrogenase: BBQ_4324.
2-Hydroxy-5-methyl-cis,cis-muconate <=> 2-Oxo-5-methyl-cis-muconate (R05389, EC 5.3.2.6). Catalysed by 4-oxalocrotonate tautomerase: BBQ_4342, BBQ_5917.
Acetoacetyl-CoA <=> (R)-3-Hydroxybutanoyl-CoA. (R)-3-Hydroxybutanoyl-CoA + NADP+ <=> Acetoacetyl-CoA + NADPH + H+ (R01977, EC 1.1.1.36). Catalysed by acetoacetyl-CoA reductase: phbB-1 (BBQ_1407), phbB-1 (BBQ_4214).
Oxaloacetate + Acetyl-CoA <=> Citrate. Citrate + CoA <=> Acetyl-CoA + H2O + Oxaloacetate (R00351, EC 2.3.3.1, 2.3.3.5). Catalysed by citrate synthase: BBQ_2558, gltA (BBQ_4425); 2-methylcitrate synthase: BBQ_6005.
Isocitrate <=> Oxalosuccinate. Isocitrate + NADP+ <=> Oxalosuccinate + NADPH + H+ (R01899, EC 1.1.1.42). Catalysed by isocitrate dehydrogenase: icd.
Oxalosuccinate <=> 2-Oxoglutarate. Oxalosuccinate <=> 2-Oxoglutarate + CO2 (R00268, EC 1.1.1.42). Catalysed by isocitrate dehydrogenase: icd.
2-Oxoglutarate <=> L-Glutamate. L-Glutamate + NADP+ + H2O <=> 2-Oxoglutarate + Ammonia + NADPH + H+ (R00248, EC 1.4.1.13, 1.4.1.3). Catalysed by glutamate dehydrogenase (NAD(P)+): BBQ_380; glutamate synthase (NADPH) large chain: BBQ_135; glutamate synthase (NADPH) small chain: gltD (BBQ_136).
